Pantothenate and CoA biosynthesis in Marivirga tractuosa (strain ATCC 23168 / DSM 4126 / NBRC 15989 / NCIMB 1408 / VKM B-1430 / H-43)
Subsystem of Path2Models BMID000000140494, a genome-scale metabolic model of Marivirga tractuosa (strain ATCC 23168 / DSM 4126 / NBRC 15989 / NCIMB 1408 / VKM B-1430 / H-43). It holds 19 reactions and 29 genes.
The model assigns no subsystems; reactions are grouped by the KEGG pathway of their KEGG reaction, so a group may be only a fragment of its pathway. Arrows are two-way because the pipeline did not curate directions.

1. pyruvate:pyruvate acetaldehydetransferase (decarboxylating) (MNXR392_i), EC 2.2.1.6, 4.1.3.18
   H(+) + 2 pyruvate <-> CO(2) + 2-acetyllactate  (intracellular)
   Genes: Ftrac_1637 or Ftrac_1638 or MetaCyc_GI2X_1661_MONOMER or MetaCyc_GI2X_1662_MONOMER

2. 2,3-Dihydroxy-3-methylbutanoate:NADP+ oxidoreductase (isomerizing) (MNXR3145_i), EC 1.1.1.86
   H(+) + 2-acetyllactate + NADPH <-> NADP(+) + 2,3-dihydroxy-3-methylbutanoate  (intracellular)
   Genes: Ftrac_1636 or MetaCyc_GI2X_1660_MONOMER

3. 2,3-Dihydroxy-3-methylbutanoate hydro-lyase (MNXR1535_i), EC 4.2.1.9
   2,3-dihydroxy-3-methylbutanoate <-> H2O + 3-methyl-2-oxobutanoate  (intracellular)
   Genes: Ftrac_1639 or MetaCyc_GI2X_1663_MONOMER

4. L-Valine:2-oxoglutarate aminotransferase (MNXR32586_i), EC 2.6.1.42, 2.6.1.6
   3-methyl-2-oxobutanoate + L-glutamate <-> L-valine zwitterion + 2-oxoglutarate  (intracellular)
   Genes: Ftrac_0939 or Ftrac_1030 or Ftrac_1640 or Ftrac_1913 or MetaCyc_GI2X_1664_MONOMER or MetaCyc_GI2X_956_MONOMER

5. 5,10-Methylenetetrahydrofolate:3-methyl-2-oxobutanoate hydroxymethyltransferase (MNXR3626_i), EC 2.1.2.11
   (6R)-5,10-methylenetetrahydrofolate + H2O + 3-methyl-2-oxobutanoate <-> (6S)-5,6,7,8-tetrahydrofolate + 2-dehydropantoate  (intracellular)
   Genes: Ftrac_3555 or MetaCyc_GI2X_3604_MONOMER

6. (R)-Pantoate:NADP+ 2-oxidoreductase (MNXR1788_i), EC 1.1.1.169
   H(+) + NADPH + 2-dehydropantoate <-> NADP(+) + (R)-pantoate  (intracellular)
   Genes: Ftrac_2458 or MetaCyc_GI2X_2493_MONOMER

7. (R)-Pantoate:beta-alanine ligase (AMP-forming) (MNXR4088_i), EC 6.3.2.1
   H(+) + diphosphate(3-) + AMP + (R)-pantothenate <-> beta-alanine zwitterion + ATP + (R)-pantoate  (intracellular)
   Genes: Ftrac_2050 or MetaCyc_GI2X_2081_MONOMER

8. L-aspartate 1-carboxy-lyase (beta-alanine-forming) (MNXR855_i), EC 4.1.1.11, 4.1.1.15
   H(+) + L-aspartate(1-) <-> CO(2) + beta-alanine zwitterion  (intracellular)
   Genes: Ftrac_2049 or MetaCyc_GI2X_2080_MONOMER

9. Pantothenate amidohydrolase (MNXR6078_i), EC 3.5.1.22
   H2O + (R)-pantothenate <-> beta-alanine zwitterion + (R)-pantoate  (intracellular)
   Genes: Ftrac_2050

10. N-[(R)-4'-Phosphopantothenoyl]-L-cysteine carboxy-lyase (MNXR4382_i), EC 4.1.1.36
   H(+) + N-[(R)-4-phosphonatopantothenoyl]-L-cysteinate <-> CO(2) + D-pantetheine 4'-phosphate  (intracellular)

11. ATP:pantothenate 4'-phosphotransferase (MNXR5843_i), EC 2.7.1.33, 2.7.1.34
   H(+) + D-pantetheine 4'-phosphate + ADP <-> pantetheine + ATP  (intracellular)
   Genes: Ftrac_2011

12. ATP:pantetheine-4'-phosphate adenylyltransferase (MNXR4514_i), EC 2.7.7.3
   H(+) + ATP + D-pantetheine 4'-phosphate <-> diphosphate(3-) + 3'-dephospho-CoA(2-)  (intracellular)
   Genes: Ftrac_0894 or MetaCyc_GI2X_910_MONOMER

13. ATP:dephospho-CoA 3'-phosphotransferase (MNXR1772_i), EC 2.7.1.24
   H(+) + CoA + ADP <-> ATP + 3'-dephospho-CoA(2-)  (intracellular)
   Genes: Ftrac_1919 or MetaCyc_GI2X_1950_MONOMER

14. Dephospho-CoA nucleotidohydrolase (MNXR1773_i), EC 3.6.1.9
   H2O + 3'-dephospho-CoA(2-) <-> 2 H(+) + AMP + D-pantetheine 4'-phosphate  (intracellular)
   Genes: Ftrac_0894

15. [Acyl-carrier-protein] 4'-pantetheine-phosphohydrolase (MNXR35616_i), EC 3.1.4.14
   H2O + holo-[acyl-carrier protein] <-> apo-[acyl-carrier protein] + D-pantetheine 4'-phosphate  (intracellular)

16. CoA:apo-[acyl-carrier-protein] pantetheinephosphotransferase (MNXR35618_i), EC 2.7.8.-, 2.7.8.7
   CoA + apo-[acyl-carrier protein] <-> adenosine 3',5'-bisphosphate + holo-[acyl-carrier protein]  (intracellular)
   Genes: MetaCyc_GI2X_94_MONOMER

17. (R)-4'-Phosphopantothenate:L-cysteine ligase (MNXR4400_i), EC 6.3.2.5
   (R)-4'-phosphopantothenate + L-cysteine zwitterion + CTP(3-) <-> H(+) + diphosphate(3-) + CMP + N-[(R)-4-phosphonatopantothenoyl]-L-cysteinate  (intracellular)

18. ATP:pantothenate 4'-phosphotransferase (MNXR15661_i), EC 2.7.1.33
   H(+) + N-[(R)-4-phosphonatopantothenoyl]-L-cysteinate + ADP <-> ATP + N-[(R)-pantothenoyl]-L-cysteinate  (intracellular)
   Genes: Ftrac_2011

19. ATP:pantothenate 4'-phosphotransferase (MNXR4362_i), EC 2.7.1.33
   H(+) + (R)-4'-phosphopantothenate + ADP <-> ATP + (R)-pantothenate  (intracellular)
   Genes: Ftrac_2011 or MetaCyc_GI2X_2042_MONOMER

Genes: Ftrac_0939, Ftrac_1030, Ftrac_1640, Ftrac_1913, MetaCyc_GI2X_1664_MONOMER, MetaCyc_GI2X_956_MONOMER, Ftrac_1639, MetaCyc_GI2X_1663_MONOMER, Ftrac_1637, Ftrac_1638, MetaCyc_GI2X_1661_MONOMER, MetaCyc_GI2X_1662_MONOMER, Ftrac_2050, MetaCyc_GI2X_2081_MONOMER, Ftrac_2049, MetaCyc_GI2X_2080_MONOMER, Ftrac_1919, MetaCyc_GI2X_1950_MONOMER, Ftrac_2011, MetaCyc_GI2X_2042_MONOMER, Ftrac_2458, MetaCyc_GI2X_2493_MONOMER, Ftrac_3555, MetaCyc_GI2X_3604_MONOMER, Ftrac_1636, MetaCyc_GI2X_1660_MONOMER, Ftrac_0894, MetaCyc_GI2X_910_MONOMER, MetaCyc_GI2X_94_MONOMER